One subsystem of SRR9274835.asm1 (Gibbons-Lab/2021_microbiome_course_data), a genome-scale metabolic model of an organism or community that the file does not name: 13 reactions and 12 genes.
The model file names no subsystems; reactions are grouped by the subsystem or pathway that their identifiers have in BiGG, VMH, KEGG or MetaCyc, so a group may be only a fragment of its pathway.

- 3-Sulfino-L-alanine + 2-Oxoglutarate + H+ <=> 3-Sulfinopyruvate + L-Glutamate in the cytosol. 3-sulfino-alanine transaminase (irreversible) (EC 2.6.1.1), encoded by k141_111_69 or k141_381_61. MetaNetX MNXR94980.
- Cys Gly + H2O => L-Cysteine + Glycine in the cytosol. Alanyl aminopeptidase (cys-gly) (EC 3.4.11.1, 3.4.11.2, 3.4.11.23, 3.4.13.-, 3.4.13.18), encoded by k141_327_29 or k141_381_185 or k141_381_214 or k141_381_55. Rhea 28783, 28784; KEGG R00899; MetaNetX MNXR95828.
- L-Cysteine + H2O => Hydrogen sulfide + Ammonium + Pyruvate in the cytosol. Cysteine Desulfhydrase (EC 4.4.1.1, 4.4.1.28, 4.4.1.8), encoded by k141_12_98 or k141_238_38 or k141_327_21. Rhea 24931, 24932; KEGG R00782; MetaNetX MNXR96994.
- O-Acetyl-L-serine + Hydrogen sulfide => Acetate + L-Cysteine + H+ in the cytosol. Cysteine synthase (EC 2.5.1.47, 2.5.1.65), encoded by k141_12_99 or k141_238_27. Rhea 14829, 14830; KEGG R00897; MetaNetX MNXR97007.
- L-Cysteine <=> L-Alanine + Sulfur in the cytosol. Cysteine desulfurase, encoded by k141_381_214. MetaNetX MNXR138195.
- 2-Oxoglutarate + L-Cysteine => L-Glutamate + Mercaptopyruvate in the cytosol. Cysteine transaminase (EC 2.6.1.1, 2.6.1.3), encoded by k141_111_69 or k141_381_61. Rhea 17441, 17442; KEGG R00895, R00896; MetaNetX MNXR96990.
- O-Acetyl-L-serine + Hydrogen sulfide => Acetate + L-Cysteine + H+ in the cytosol. Cysteine synthase (EC 2.5.1.47, 2.5.1.65), encoded by k141_12_99. Rhea 14829, 14830; KEGG R00897; MetaNetX MNXR97007.
- 3-Sulfino-L-alanine + 2-Oxoglutarate + H+ => 3-Sulfinopyruvate + L-Glutamate in the cytosol. ASPA2, encoded by k141_111_69.
- 3'-Phosphoadenylyl sulfate + Reduced thioredoxin => 2 H+ + Adenosine 3',5'-bisphosphate + Sulfite + Oxidized thioredoxin in the cytosol. Phosphoadenylyl-sulfate reductase (thioredoxin) (EC 1.8.4.8), encoded by k141_381_7. KEGG R02021; MetaNetX MNXR102376.
- Acetyl-CoA + L-Serine <=> O-Acetyl-L-serine + CoA in the cytosol. Serine O-acetyltransferase (EC 2.3.1.30), no gene assigned. Rhea 24560, 24561; KEGG R00586; MetaNetX MNXR104275.
- O-Acetyl-L-serine + Reduced thioredoxin + Thiosulfate => Acetate + L-Cysteine + H+ + Sulfite + Oxidized thioredoxin in the cytosol. Cysteine synthase  Thiosulfate (EC 2.5.1.47, 2.5.1.49, 4.2.99.8), encoded by k141_12_99 or k141_238_27. KEGG R04859; MetaNetX MNXR95636.
- O-Acetyl-L-serine + Thiosulfate => Acetate + S-Sulfo-L-cysteine in the cytosol. O-acetyl-L-serine sulfhydrylase (EC 2.5.1.47), encoded by k141_12_99 or k141_327_21. Rhea 30891, 30892; KEGG R03132; MetaNetX MNXR95415.
- 2 Reduced glutathione + S-Sulfo-L-cysteine => L-Cysteine + Oxidized glutathione + H+ + Sulfite in the cytosol. S-sulfo-L-cysteine sulfite lyase, no gene assigned. MetaNetX MNXR104299.

Subsystem: Cysteine Metabolism